Arginine and proline metabolism in Clostridioides difficile 630
Subsystem of OptFlux repository model iMLTC806cdf, a genome-scale metabolic model of Clostridioides difficile 630. It holds 16 reactions.

reaction | equation | compartment | EC | gene rule | PMID
ID_602: L-arginine carboxy-lyase | L-arginine → CO2 + agmatine | cytosol | 4.1.1.19 | - | -
ID_638: agmatine amidinohydrolase | H2O + agmatine → putrescine + Urea | cytosol | 3.5.3.11 | - | -
ID_493: acetyl-CoA:putrescine N-acetyltransferase | acetyl-CoA + putrescine ⇌ CoA + N-acetylputrescine | cytosol | 2.3.1.57 | - | -
ID_295: putrescine aminotransferase | pyruvate + putrescine → 4-aminobutyraldehyde + L-alanine | cytosol | 2.6.1.82 | - | -
ID_42: 4-aminobutyraldehyde:NAD+ oxidoreductase | H2O + NAD+ + 4-aminobutyraldehyde ⇌ NADH + H+ + 4-Aminobutanoate | cytosol | 1.2.1.3 | - | -
ID_627: urea:bicarbonate ligase | ATP + H+ + bicarbonate + Urea → phosphate + ADP + urea-1-carboxylate | cytosol | 6.3.4.6 | - | -
ID_367: allophanate hydrolase | H2O + urea-1-carboxylate → 2 CO2 + 2 ammonia | cytosol | 3.5.1.54 | - | -
ID_311: amino-acid N-acetyltransferase | acetyl-CoA + L-glutamate → CoA + N-acetyl-L-glutamate | cytosol | 2.3.1.1 | - | -
ID_278: N2-Acetyl-L-ornithine:L-glutamate N-acetyltransferase | L-glutamate + N-acetyl-L-ornithine ⇌ L-ornithine + N-acetyl-L-glutamate | cytosol | 2.3.1.35 | - | -
ID_635: acetylglutamate kinase | ATP + N-acetyl-L-glutamate → ADP + N-acetylglutamyl-phosphate | cytosol | 2.7.2.8 | - | -
ID_106: N-acetyl-gamma-glutamyl-phosphate reductase | H+ + NADPH + N-acetylglutamyl-phosphate → phosphate + NADP+ + N-acetyl-L-glutamate 5-semialdehyde | cytosol | 1.2.1.38 | - | -
ID_748: acetylornithine transaminase | L-glutamate + N-acetyl-L-glutamate 5-semialdehyde → 2-oxoglutarate + N-acetyl-L-ornithine | cytosol | 2.6.1.11 | - | -
ID_747: acetylornithine amidohydrolase | H2O + N-acetyl-L-ornithine → acetate + L-ornithine | cytosol | 3.5.1.16 | - | -
ID_467: ornithine carbamoyltransferase | carbamoyl-phosphate + L-ornithine ⇌ phosphate + L-citrulline | cytosol | 2.1.3.3 | - | -
ID_337: L-arginine iminohydrolase | H2O + L-arginine ⇌ ammonia + L-citrulline | cytosol | 3.5.3.6 | - | -
ID_135: proline racemase | L-proline → D-proline | cytosol | 5.1.1.4 | - | -